hypotaurine degradation in an organism or community that the file does not name
Subsystem of Cecum.out.p_ctg.gfa.seq.fa.len.linear.fa.bin.510 (ParkinsonLab/ChickenGIT_modeling), a genome-scale metabolic model of an organism or community that the file does not name. It holds 25 reactions and 1 gene.

1. 2,5-dioxopentanoate:NADP+ 5-oxidoreductase (rxn00196_c0), EC 1.2.1.3, 1.1.1.70
   H2O + NADP + 2,5-Dioxopentanoate <-> 2 H+ + NADPH + 2-Oxoglutarate  (cytosol)
   Genes: sequence_1_819017_816462

2. Acetaldehyde:NAD+ oxidoreductase (rxn00506_c0), EC 1.2.1.3, 1.1.1.70
   H2O + NAD + Acetaldehyde -> 2 H+ + NADH + Acetate  (cytosol)
   Genes: sequence_1_819017_816462

3. 3-aminopropanal:NAD+ oxidoreductase (rxn00653_c0), EC 1.2.1.3, 1.1.1.70
   2 H+ + NADH + beta-Alanine <-> H2O + NAD + 3-Aminopropanal  (cytosol)
   Genes: sequence_1_819017_816462

4. D-Glyceraldehyde:NAD+ oxidoreductase (rxn01286_c0), EC 1.2.1.3, 1.1.1.70
   H2O + NAD + D-Glyceraldehyde -> 2 H+ + NADH + Glycerate  (cytosol)
   Genes: sequence_1_819017_816462

5. 4-Aminobutyraldehyde:NAD+ oxidoreductase (rxn01459_c0), EC 1.2.1.3, 1.1.1.70
   H2O + NADP + 4-Aminobutanal -> 2 H+ + NADPH + GABA  (cytosol)
   Genes: sequence_1_819017_816462

6. 4-aminobutanal:NAD+ 1-oxidoreductase (rxn01851_c0), EC 1.2.1.3, 1.1.1.70
   H2O + NAD + 4-Aminobutanal -> 2 H+ + NADH + GABA  (cytosol)
   Genes: sequence_1_819017_816462

7. Indole-3-acetaldehyde:NAD+ oxidoreductase (rxn01937_c0), EC 1.2.1.3, 1.1.1.70
   H2O + NAD + Indoleacetaldehyde <-> 2 H+ + NADH + Indoleacetate  (cytosol)
   Genes: sequence_1_819017_816462

8. 2-Propyn-1-al:NAD+ oxidoreductase (rxn02106_c0), EC 1.2.1.3, 1.1.1.70
   H2O + NAD + 2-Propyn-1-al <-> 2 H+ + NADH + Propynoate  (cytosol)
   Genes: sequence_1_819017_816462

9. D-Glucuronolactone:NAD+ oxidoreductase (rxn02122_c0), EC 1.2.1.3, 1.1.1.70
   2 H2O + NAD + Glucurone -> 3 H+ + NADH + D-Glucarate  (cytosol)
   Genes: sequence_1_819017_816462

10. 4-Trimethylammoniobutanal:NAD+ 1-oxidoreductase (rxn02350_c0), EC 1.2.1.3, 1.1.1.70
   H2O + NAD + 4-Trimethylammoniobutanal <-> 2 H+ + NADH + gamma-butyrobetaine  (cytosol)
   Genes: sequence_1_819017_816462

11. 3,4-Dihydroxyphenylacetaldehyde:NAD+ oxidoreductase (rxn02364_c0), EC 1.2.1.3, 1.1.1.70
   H2O + NAD + Protocatechuatealdehyde <-> 2 H+ + NADH + Homoprotocatechuate  (cytosol)
   Genes: sequence_1_819017_816462

12. (S)-Methylmalonate semialdehyde:NAD+ oxidoreductase (rxn02729_c0), EC 1.2.1.3, 1.1.1.70
   H2O + NAD + 3-Oxo-2-methylpropanoate <-> 2 H+ + NADH + Methylmalonate  (cytosol)
   Genes: sequence_1_819017_816462

13. Imidazole acetaldehyde:NAD+ oxidoreductase (rxn02853_c0), EC 1.2.1.3, 1.1.1.70
   H2O + NAD + Imidazole acetaldehyde <-> 2 H+ + NADH + 4-Imidazoleacetate  (cytosol)
   Genes: sequence_1_819017_816462

14. 3alpha,7alpha-Dihydroxy-5beta-cholestan-26-al:NAD+ oxidoreductase (rxn03106_c0), EC 1.2.1.3, 1.1.1.70
   H2O + NAD + 3alpha,7alpha-Dihydroxy-5beta-cholestan-26-al <-> 2 H+ + NADH + 3alpha,7alpha-Dihydroxy-5beta-cholestanate  (cytosol)
   Genes: sequence_1_819017_816462

15. 3,4-Dihydroxymandelaldehyde:NAD+ oxidoreductase (rxn03335_c0), EC 1.2.1.3, 1.1.1.70
   H2O + NAD + 3,4-Dihydroxymandelaldehyde <-> 2 H+ + NADH + Dihydroxymandelic acid  (cytosol)
   Genes: sequence_1_819017_816462

16. 3-Methoxy-4-hydroxyphenylglycolaldehyde:NAD+ oxidoreductase (rxn03343_c0), EC 1.2.1.3, 1.1.1.70
   H2O + NAD + 3-Methoxy-4-hydroxyphenylglycolaldehyde <-> 2 H+ + NADH + Vanillylmandelic acid  (cytosol)
   Genes: sequence_1_819017_816462

17. 5-Hydroxyindoleacetaldehyde:NAD+ oxidoreductase (rxn03354_c0), EC 1.2.1.3, 1.1.1.70
   H2O + NAD + 5-Hydroxyindoleacetaldehyde <-> 2 H+ + NADH + 5-Hydroxyindoleacetate  (cytosol)
   Genes: sequence_1_819017_816462

18. N4-Acetylaminobutanal:NAD+ oxidoreductase (rxn03423_c0), EC 1.2.1.3, 1.1.1.70
   H2O + NAD + N4-Acetylaminobutanal <-> 2 H+ + NADH + 4-Acetamidobutanoate  (cytosol)
   Genes: sequence_1_819017_816462

19. Chloroacetaldehyde:NAD+ oxidoreductase (rxn03598_c0), EC 1.2.1.3, 1.1.1.70
   H2O + NAD + 2-Chloroethanal <-> 2 H+ + NADH + Chloroacetic acid  (cytosol)
   Genes: sequence_1_819017_816462

20. Aldehyde:NAD+ oxidoreductase (rxn04234_c0), EC 1.2.1.3, 1.1.1.70
   H2O + NAD + Perillaldehyde <-> 2 H+ + NADH + Perillic acid  (cytosol)
   Genes: sequence_1_819017_816462

21. 1-octanal dehydrogenase (NAD+) (rxn09975_c0), EC 1.2.1.3, 1.1.1.70
   H2O + NAD + octanal <-> 2 H+ + NADH + octanoate  (cytosol)
   Genes: sequence_1_819017_816462

22. fatty aldehyde dehydrogenase (rxn19124_c0), EC 1.2.1.3, 1.1.1.70
   H2O + NAD + 1-Octanal <-> 2 H+ + NADH + octanoate  (cytosol)
   Genes: sequence_1_819017_816462

23. aldehyde dehydrogenase, putative / antiquitin, putative (rxn31363_c0), EC 1.2.1.3, 1.1.1.70
   H2O + Acetaldehyde + NADP -> 2 H+ + Acetate + NADPH  (cytosol)
   Genes: sequence_1_819017_816462

24. 3-Butyn-1-al:NAD+ oxidoreductase (rxn33160_c0), EC 1.2.1.3, 1.1.1.70
   H2O + NAD + 3-Butyn-1-al <-> 2 H+ + NADH + 3-Butynoate  (cytosol)
   Genes: sequence_1_819017_816462

25. ALDEHYDE DEHYDROGENASE (rxn38862_c0), EC 1.2.1.3, 1.1.1.70
   H2O + NAD + 2-Oxopropanal -> 2 H+ + Pyruvate + NADH  (cytosol)
   Genes: sequence_1_819017_816462